CS_bin_22_pep (JianfengLiu1/Biohydrogen_GEMs_iMeta): Cofactor and Prosthetic Group Biosynthesis
Organism: an organism or community that the file does not name
57 reactions and 29 genes.
The model file names no subsystems; reactions are grouped by the subsystem or pathway that their identifiers have in BiGG, VMH, KEGG or MetaCyc, so a group may be only a fragment of its pathway.

reaction | equation | compartment | EC | gene rule | PMID
AMPMS2: 4-amino-2-methyl-5-phosphomethylpyrimidine synthetase | 5-amino-1-(5-phospho-D-ribosyl)imidazole + H2O + NAD+ -> 4-Amino-2-methyl-5-phosphomethylpyrimidine + 2 Formate + 3 H+ + NADH | cytosol | - | - | -
PMPK: Phosphomethylpyrimidine kinase | 4-Amino-2-methyl-5-phosphomethylpyrimidine + ATP -> 2-Methyl-4-amino-5-hydroxymethylpyrimidine diphosphate + ADP | cytosol | 2.7.4.7 | CS_bin_22_GM000111 | -
TMPPP: Thiamine-phosphate diphosphorylase | 2-Methyl-4-amino-5-hydroxymethylpyrimidine diphosphate + 4-Methyl-5-(2-phosphoethyl)-thiazole + H+ -> Diphosphate + Thiamin monophosphate | cytosol | 2.5.1.3 | - | -
TMPK: Thiamine-phosphate kinase | ATP + Thiamin monophosphate -> ADP + Thiamine diphosphate | cytosol | 2.7.4.16 | - | -
ASP1DC: Aspartate 1-decarboxylase | L-Aspartate + H+ -> Beta-Alanine + CO2 | cytosol | 4.1.1.11, 4.1.1.15 | CS_bin_22_GM000004 | -
PANTS: Pantothenate synthase | Beta-Alanine + ATP + (R)-Pantoate -> AMP + H+ + (R)-Pantothenate + Diphosphate | cytosol | 6.3.2.1 | CS_bin_22_GM000003 | -
PNTK: Pantothenate kinase | ATP + (R)-Pantothenate -> D-4'-Phosphopantothenate + ADP + H+ | cytosol | 2.7.1.33 | CS_bin_22_GM000173 | -
PPNCL2: Phosphopantothenate-cysteine ligase | D-4'-Phosphopantothenate + CTP + L-Cysteine -> N-((R)-4-Phosphopantothenoyl)-L-cysteine + CMP + H+ + Diphosphate | cytosol | 6.3.2.5 | - | -
PPCDC: Phosphopantothenoylcysteine decarboxylase | N-((R)-4-Phosphopantothenoyl)-L-cysteine + H+ -> CO2 + Pantetheine 4'-phosphate | cytosol | 4.1.1.36 | - | -
PTPATi: Pantetheine-phosphate adenylyltransferase | ATP + H+ + Pantetheine 4'-phosphate -> Dephospho-CoA + Diphosphate | cytosol | 2.7.7.3 | CS_bin_22_GM000338 | -
DPCOAK: Dephospho-CoA kinase | ATP + Dephospho-CoA -> ADP + CoA + H+ | cytosol | 2.7.1.24 | - | -
BTS3r: Biotin synthase | Dethiobiotin + 2 Sulfur <-> Biotin + Hydrogen sulfide | cytosol | 2.8.1.6 | CS_bin_22_GM000536 | -
DB4PS: 3,4-Dihydroxy-2-butanone-4-phosphate synthase | D-Ribulose 5-phosphate -> 3,4-dihydroxy-2-butanone 4-phosphate + Formate | cytosol | 4.1.99.12 | CS_bin_22_GM000621 | -
RBFSa: Riboflavin synthase | 4-(1-D-Ribitylamino)-5-aminouracil + 3,4-dihydroxy-2-butanone 4-phosphate -> 6,7-Dimethyl-8-(1-D-ribityl)lumazine + 2 H2O + Phosphate | cytosol | 2.5.1.78, 2.5.1.9 | CS_bin_22_GM000276 or CS_bin_22_GM000532 | -
RBFSb: Riboflavin synthase | 2 6,7-Dimethyl-8-(1-D-ribityl)lumazine -> 4-(1-D-Ribitylamino)-5-aminouracil + Riboflavin C17H20N4O6 | cytosol | 2.5.1.9 | CS_bin_22_GM000532 | -
RBFK: Riboflavin kinase | ATP + Riboflavin C17H20N4O6 -> ADP + FMN C17H19N4O9P + H+ | cytosol | 2.7.1.26 | - | -
FMNAT: FMN adenylyltransferase | ATP + FMN C17H19N4O9P + H+ -> FAD + Diphosphate | cytosol | 2.7.7.2 | - | -
FMNRx: FMN reductase | FMN C17H19N4O9P + H+ + NADH -> Reduced FMN + NAD+ | cytosol | 1.5.1.-, 1.5.1.36, 1.5.1.39, 1.5.1.41, 1.5.1.42 | - | -
E4PD: Erythrose 4-phosphate dehydrogenase | D-Erythrose 4-phosphate + H2O + NAD+ <-> 4-Phospho-D-erythronate + 2 H+ + NADH | cytosol | 1.2.1.72 | CS_bin_22_GM000365 | -
PERD: Erythronate 4-phosphate (4per) dehydrogenase | 4-Phospho-D-erythronate + NAD+ <-> H+ + NADH + 2-Oxo-3-hydroxy-4-phosphobutanoate | cytosol | 1.1.1.290 | - | -
OHPBAT: O-Phospho-4-hydroxy-L-threonine:2-oxoglutarate aminotransferase | L-Glutamate + 2-Oxo-3-hydroxy-4-phosphobutanoate <-> 2-Oxoglutarate + O-Phospho-4-hydroxy-L-threonine | cytosol | 2.6.1.52 | - | -
G1SAT: Glutamate-1-semialdehyde aminotransferase | L-Glutamate 1-semialdehyde <-> 5-Amino-4-oxopentanoate | cytosol | 5.4.3.8 | CS_bin_22_GM000563 | -
GDPDPK: GDP diphosphokinase | ATP + GDP -> AMP + H+ + Guanosine 3',5'-bis(diphosphate) | cytosol | 2.7.6.5 | - | -
PPGPPDP: Guanosine-3',5'-bis(diphosphate) 3'-diphosphatase | H2O + Guanosine 3',5'-bis(diphosphate) -> GDP + Diphosphate | cytosol | 3.1.7.2 | CS_bin_22_GM000461 | -
GSEALD | L-Glutamate 1-semialdehyde + H2O + NADP+ -> L-Glutamate + 2 H+ + NADPH | cytosol | - | - | -
DHFS: Dihydrofolate synthase | ATP + Dihydropteroate + L-Glutamate -> ADP + 7,8-Dihydrofolate + H+ + Phosphate | cytosol | 6.3.2.12, 6.3.2.17 | - | -
DHFR: Dihydrofolate reductase | 7,8-Dihydrofolate + H+ + NADPH <-> NADP+ + 5,6,7,8-Tetrahydrofolate | cytosol | 1.5.1.3 | CS_bin_22_GM001003 | -
GTPCI: GTP cyclohydrolase I | GTP + H2O -> 2-Amino-4-hydroxy-6-(erythro-1,2,3-trihydroxypropyl)dihydropteridine triphosphate + Formate + H+ | cytosol | 3.5.4.16 | CS_bin_22_GM001059 | -
GTPCII2: GTP cyclohydrolase II (25drapp) | GTP + 3 H2O -> 2,5-Diamino-6-(ribosylamino)-4-(3H)-pyrimidinone 5'-phosphate + Formate + 2 H+ + Diphosphate | cytosol | 3.5.4.25 | CS_bin_22_GM000621 | -
DHPPDA2: Diaminohydroxyphosphoribosylaminopryrimidine deaminase (25drapp) | 2,5-Diamino-6-(ribosylamino)-4-(3H)-pyrimidinone 5'-phosphate + H2O + H+ -> 5-Amino-6-(5'-phosphoribosylamino)uracil + Ammonium | cytosol | 3.5.4.26 | CS_bin_22_GM000482 | -
APRAUR: 5-amino-6-(5-phosphoribosylamino)uracil reductase | 5-Amino-6-(5'-phosphoribosylamino)uracil + H+ + NADPH -> 5-Amino-6-(5'-phosphoribitylamino)uracil + NADP+ | cytosol | 1.1.1.193 | CS_bin_22_GM000482 | -
PMDPHT: Pyrimidine phosphatase | 5-Amino-6-(5'-phosphoribitylamino)uracil + H2O -> 4-(1-D-Ribitylamino)-5-aminouracil + Phosphate | cytosol | 3.1.3.-, 3.1.3.104 | - | -
GTPDPK: GTP diphosphokinase | ATP + GTP -> AMP + Guanosine 3'-diphosphate 5'-triphosphate + H+ | cytosol | 2.7.6.5 | - | -
GDPTPDP: Guanosine 3'-diphosphate 5'-triphosphate 3'-diphosphatase | Guanosine 3'-diphosphate 5'-triphosphate + H2O -> GTP + Diphosphate | cytosol | 3.1.7.2 | CS_bin_22_GM000461 | -
IPDPS: 1-hydroxy-2-methyl-2-(E)-butenyl 4-diphosphate reductase (ipdp) | 1-hydroxy-2-methyl-2-(E)-butenyl 4-diphosphate + H+ + NADH -> H2O + Isopentenyl diphosphate + NAD+ | cytosol | 1.17.1.2 | - | -
DMATT: Dimethylallyltranstransferase | Dimethylallyl diphosphate + Isopentenyl diphosphate -> Geranyl diphosphate + Diphosphate | cytosol | 2.5.1.1 | CS_bin_22_GM000521 | -
GRTT: Geranyltranstransferase | Geranyl diphosphate + Isopentenyl diphosphate -> Farnesyl diphosphate + Diphosphate | cytosol | 2.5.1.10 | CS_bin_22_GM000521 | -
UDCPDPS: Undecaprenyl diphosphate synthase | Farnesyl diphosphate + 8 Isopentenyl diphosphate + H+ -> 8 Diphosphate + Undecaprenyl diphosphate | cytosol | 2.5.1.31 | CS_bin_22_GM000827 | -
LIPAMPL: Lipoyl-adenylate protein ligase | Lipoyl-AMP -> AMP + Lipoate (protein bound) | cytosol | - | CS_bin_22_GM000064 | -
MOHMT: 3-methyl-2-oxobutanoate hydroxymethyltransferase | 3-Methyl-2-oxobutanoate + H2O + 5,10-Methylenetetrahydrofolate -> 2-Dehydropantoate + 5,6,7,8-Tetrahydrofolate | cytosol | 2.1.2.11 | CS_bin_22_GM000293 | -
DPR: 2-dehydropantoate 2-reductase | 2-Dehydropantoate + H+ + NADPH -> NADP+ + (R)-Pantoate | cytosol | 1.1.1.169 | - | -
NADDP: NAD diphosphatase | H2O + NAD+ -> AMP + 2 H+ + NMN | cytosol | 3.6.1.22, 3.6.1.9 | CS_bin_22_GM000998 | -
NMNDA: Nicotinamide-nucleotide amidase | H2O + NMN -> Ammonium + Nicotinate D-ribonucleotide | cytosol | 3.5.1.42 | CS_bin_22_GM000346 | -
NPHS: Naphthoate synthase | O-Succinylbenzoyl-CoA -> CoA + 1,4-Dihydroxy-2-naphthoate | cytosol | 4.1.3.36 | - | -
DHNAOT4: 1,4-dihydroxy-2-naphthoate octaprenyltransferase | 1,4-Dihydroxy-2-naphthoate + H+ + All-trans-Octaprenyl diphosphate -> 2-Demethylmenaquinol 8 + CO2 + Diphosphate | cytosol | 2.5.1.74 | - | -
PDBL_3 | Dihydroxyacetone phosphate + L-Glutamine + D-Ribulose 5-phosphate -> L-Glutamate + 3 H2O + H+ + Phosphate + Pyridoxal 5'-phosphate | cytosol | - | - | -
QULNS: Quinolinate synthase | Dihydroxyacetone phosphate + Iminoaspartate -> 2 H2O + Phosphate + Quinolinate | cytosol | 2.5.1.72 | CS_bin_22_GM000523 | -
NNDPR: Nicotinate-nucleotide diphosphorylase (carboxylating) | 2 H+ + 5-Phospho-alpha-D-ribose 1-diphosphate + Quinolinate -> CO2 + Nicotinate D-ribonucleotide + Diphosphate | cytosol | 2.4.2.19 | CS_bin_22_GM000449 | -
ADCL: 4-aminobenzoate synthase | 4-amino-4-deoxychorismate -> 4-Aminobenzoate + H+ + Pyruvate | cytosol | 4.1.3.38 | - | -
DXPS: 1-deoxy-D-xylulose 5-phosphate synthase | Glyceraldehyde 3-phosphate + H+ + Pyruvate -> CO2 + 1-deoxy-D-xylulose 5-phosphate | cytosol | 2.2.1.7 | CS_bin_22_GM000879 | -
DXPRIi: 1-deoxy-D-xylulose reductoisomerase | 1-deoxy-D-xylulose 5-phosphate + H+ + NADPH -> 2-C-methyl-D-erythritol 4-phosphate + NADP+ | cytosol | 1.1.1.267 | - | -
MEPCT: 2-C-methyl-D-erythritol 4-phosphate cytidylyltransferase | 2-C-methyl-D-erythritol 4-phosphate + CTP + H+ -> 4-(cytidine 5'-diphospho)-2-C-methyl-D-erythritol + Diphosphate | cytosol | 2.7.7.60 | CS_bin_22_GM000046 | -
CDPMEK: 4-(cytidine 5'-diphospho)-2-C-methyl-D-erythritol kinase | 4-(cytidine 5'-diphospho)-2-C-methyl-D-erythritol + ATP -> 2-phospho-4-(cytidine 5'-diphospho)-2-C-methyl-D-erythritol + ADP + H+ | cytosol | 2.7.1.148 | CS_bin_22_GM000083 | -
MECDPS: 2-C-methyl-D-erythritol 2,4-cyclodiphosphate synthase | 2-phospho-4-(cytidine 5'-diphospho)-2-C-methyl-D-erythritol -> 2-C-methyl-D-erythritol 2,4-cyclodiphosphate + CMP | cytosol | 4.6.1.12 | CS_bin_22_GM000223 | -
THZPSN: Thiazole phosphate synthesis | ATP + L-Cysteine + 1-deoxy-D-xylulose 5-phosphate + L-Tyrosine -> 4-Hydroxy-benzyl alcohol + 4-Methyl-5-(2-phosphoethyl)-thiazole + L-Alanine + AMP + CO2 + H2O + H+ + Diphosphate | cytosol | - | CS_bin_22_GM000367 or CS_bin_22_GM001054 | -
CHRPL: Chorismate pyruvate lyase | Chorismate -> 4-Hydroxybenzoate + Pyruvate | cytosol | 4.1.3.40 | - | -
PDX5PO2: Pyridoxine 5'-phosphate oxidase (anaerboic | NAD+ + Pyridoxine 5'-phosphate -> H+ + NADH + Pyridoxal 5'-phosphate | cytosol | - | - | -